A KEGG organism pathway
Organism: Bradyrhizobium japonicum USDA 6 (Prokaryotes > Bacteria > Alphaproteobacteria > Bradyrhizobium)
The steps and any description are KEGG's general ones. This genome's genes are matched to them by orthology.
Only part of this genome's gene assignments is listed here.

[Genes]
  BJ6T_35810: arginase [K01476; EC 3.5.3.1]
  BJ6T_16190: ornithine decarboxylase [K01581; EC 4.1.1.17]

This pathway is Efferocytosis - Bradyrhizobium japonicum USDA 6.
KEGG pathway bju04148
Class: Cellular Processes > Transport and catabolism
